Monoterpenoid biosynthesis in Helicobacter pylori oki128
Subsystem of 1382922.3 (emmamglass/PATHGENN), a genome-scale metabolic model of Helicobacter pylori oki128. It holds 3 reactions and 1 gene.
The model file names no subsystems; reactions are grouped by the subsystem or pathway that their identifiers have in BiGG, VMH, KEGG or MetaCyc, so a group may be only a fragment of its pathway.

- Limonene + NADPH + O2 + H+ => (-)-trans-Carveol + H2O + NADP in the cytosol. (-)-Limonene,NADPH:oxygen oxidoreductase (6-hydroxylating) (EC 1.14.13.48), encoded by ag:AAC25032.
- NADP + (-)-trans-Carveol <=> Carvol + NADPH + H+ in the cytosol. Carveol Dehydrogenase (EC 1.1.1.243), encoded by ag:AAC25032.
- NADPH + O2 + H+ + Limonene => Perillyl alcohol + H2O + NADP in the cytosol. (-)-Limonene,NADPH:oxygen oxidoreductase (7-hydroxylating) (EC 1.14.13.49), encoded by ag:AAC25032.